iAF987 (lolmomarchal/BMI_206_project): Transport, Outer Membrane Porin
Organism: an organism or community that the file does not name
48 reactions and 2 genes.
The model file names no subsystems; reactions are grouped by the subsystem or pathway that their identifiers have in BiGG, VMH, KEGG or MetaCyc, so a group may be only a fragment of its pathway.

1. 4-hydroxy-benzyl alcohol transport via diffusion (extracellular to periplasm) (4HBAtex)
   p-hydroxybenzyl alcohol [extra-organism] <=> p-hydroxybenzyl alcohol [periplasm]
   Genes: Gmet_1832 or Gmet_2727

2. Acetate transport via diffusion (extracellular to periplasm) (ACtex)
   acetate [extra-organism] <=> acetate [periplasm]
   Genes: Gmet_1832 or Gmet_2727

3. butanesulfonate transport via diffusion (extracellular to periplasm) (BUTSO3tex)
   butane-1-sulfonate [extra-organism] <=> butane-1-sulfonate [periplasm]
   Genes: Gmet_1832 or Gmet_2727

4. Butyrate transport via diffusion (extracellular to periplasm) (BUTtex)
   butyrate [extra-organism] <=> butyrate [periplasm]
   Genes: Gmet_1832 or Gmet_2727

5. calcium (Ca+2) transport via diffusion (extracellular to periplasm) (CA2tex), EC 3.6.3.8
   calcium(2+) [extra-organism] <=> calcium(2+) [periplasm]
   Genes: Gmet_1832 or Gmet_2727

6. cadmium (Cd+2) transport via diffusion (extracellular to periplasm) (CD2tex)
   cadmium(2+) [extra-organism] <=> cadmium(2+) [periplasm]
   Genes: Gmet_1832 or Gmet_2727

7. chloride (Cl-1) transport via diffusion (extracellular to periplasm) (CLtex)
   chloride [extra-organism] <=> chloride [periplasm]
   Genes: Gmet_1832 or Gmet_2727

8. CO2 transport via diffusion (extracellular to periplasm) (CO2tex)
   CO2 [extra-organism] <=> CO2 [periplasm]
   Genes: Gmet_1832 or Gmet_2727

9. cobalt (Co+2) transport via diffusion (extracellular to periplasm) (COBALT2tex)
   cobalt(2+) [extra-organism] <=> cobalt(2+) [periplasm]
   Genes: Gmet_1832 or Gmet_2727

10. copper (Cu+2) transport via diffusion (extracellular to periplasm) (CU2tex)
   copper(2+) [extra-organism] <=> copper(2+) [periplasm]
   Genes: Gmet_1832 or Gmet_2727

11. copper (Cu+1) transport via diffusion (extracellular to periplasm) (CUtex)
   copper(1+) [extra-organism] <=> copper(1+) [periplasm]
   Genes: Gmet_1832 or Gmet_2727

12. ethanesulfonate transport via diffusion (extracellular to periplasm) (ETHSO3tex)
   ethanesulfonate [extra-organism] <=> ethanesulfonate [periplasm]
   Genes: Gmet_1832 or Gmet_2727

13. ethanol transport via diffusion (extracellular to periplasm) (ETOHtex)
   ethanol [extra-organism] <=> ethanol [periplasm]
   Genes: Gmet_1832 or Gmet_2727

14. iron (II) transport via diffusion (extracellular to periplasm) (FE2tex)
   iron(2+) [extra-organism] <=> iron(2+) [periplasm]
   Genes: Gmet_1832 or Gmet_2727

15. iron (III) transport via diffusion (extracellular to periplasm) (FE3tex)
   iron(3+) [extra-organism] <=> iron(3+) [periplasm]
   Genes: Gmet_1832 or Gmet_2727

16. formate transport via diffusion (extracellular to periplasm) (FORtex)
   formate [extra-organism] <=> formate [periplasm]
   Genes: Gmet_1832 or Gmet_2727

17. D-galacturonate transport via diffusion (extracellular to periplasm) (GALURtex)
   aldehydo-D-galacturonate [extra-organism] <=> aldehydo-D-galacturonate [periplasm]
   Genes: Gmet_1832 or Gmet_2727

18. D-glucuronat transport via diffusion (extracellular to periplasm) (GLCURtex)
   D-glucopyranuronate [extra-organism] <=> D-glucopyranuronate [periplasm]
   Genes: Gmet_1832 or Gmet_2727

19. glycerol transport via diffusion (extracellular to periplasm) (GLYCtex)
   glycerol [extra-organism] <=> glycerol [periplasm]
   Genes: Gmet_1832 or Gmet_2727

20. H2O transport via diffusion (extracellular to periplasm) (H2Otex)
   H2O [extra-organism] <=> H2O [periplasm]
   Genes: Gmet_1832 or Gmet_2727

21. hydrogen transport via diffusion (extracellular to periplasm) (H2tex)
   dihydrogen [extra-organism] <=> dihydrogen [periplasm]
   Genes: Gmet_1832 or Gmet_2727

22. Hypoxanthine transport via diffusion (extracellular to periplasm) (HYXNtex)
   hypoxanthine [extra-organism] <=> hypoxanthine [periplasm]
   Genes: Gmet_1832 or Gmet_2727

23. proton transport via diffusion (extracellular to periplasm) (Htex)
   hydron [extra-organism] <=> hydron [periplasm]
   Genes: Gmet_1832 or Gmet_2727

24. L-isoleucine transport via diffusion (extracellular to periplasm) (ILEtex)
   L-isoleucine zwitterion [extra-organism] <=> L-isoleucine zwitterion [periplasm]
   Genes: Gmet_1832 or Gmet_2727

25. isethionate transport via diffusion (extracellular to periplasm) (ISETACtex)
   isethionate [extra-organism] <=> isethionate [periplasm]
   Genes: Gmet_1832 or Gmet_2727

26. potassium transport via diffusion (extracellular to periplasm) (Ktex)
   potassium(1+) [extra-organism] <=> potassium(1+) [periplasm]
   Genes: Gmet_1832 or Gmet_2727

27. L-leucine transport via diffusion (extracellular to periplasm) (LEUtex)
   L-leucine zwitterion [extra-organism] <=> L-leucine zwitterion [periplasm]
   Genes: Gmet_1832 or Gmet_2727

28. L-lysine transport via diffusion (extracellular to periplasm) (LYStex)
   L-lysinium(1+) [extra-organism] <=> L-lysinium(1+) [periplasm]
   Genes: Gmet_1832 or Gmet_2727

29. Methanol transport via diffusion (extracellular to periplasm) (MEOHtex)
   methanol [extra-organism] <=> methanol [periplasm]
   Genes: Gmet_1832 or Gmet_2727

30. magnesium (Mg+2) transport via diffusion (extracellular to periplasm) (MG2tex)
   magnesium(2+) [extra-organism] <=> magnesium(2+) [periplasm]
   Genes: Gmet_1832 or Gmet_2727

31. Manganese (Mn+2) transport via diffusion (extracellular to periplasm) (MNtex)
   manganese(2+) [extra-organism] <=> manganese(2+) [periplasm]
   Genes: Gmet_1832 or Gmet_2727

32. molybdate transport via diffusion (extracellular to periplasm) (MOBDtex)
   molybdate [extra-organism] <=> molybdate [periplasm]
   Genes: Gmet_1832 or Gmet_2727

33. methanesulfonate transport via diffusion (extracellular to periplasm) (MSO3tex)
   methanesulfonate [extra-organism] <=> methanesulfonate [periplasm]
   Genes: Gmet_1832 or Gmet_2727

34. sodium transport via diffusion (extracellular to periplasm) (NAtex)
   sodium(1+) [extra-organism] <=> sodium(1+) [periplasm]
   Genes: Gmet_1832 or Gmet_2727

35. ammonia transport via diffusion (extracellular to periplasm) (NH4tex)
   ammonium [extra-organism] <=> ammonium [periplasm]
   Genes: Gmet_1832 or Gmet_2727

36. nickel transport via diffusion (extracellular to periplasm) (NI2tex)
   nickel(2+) [extra-organism] <=> nickel(2+) [periplasm]
   Genes: Gmet_1832 or Gmet_2727

37. nitrite transport via diffusion (extracellular to periplasm) (NO2tex)
   nitrite [extra-organism] <=> nitrite [periplasm]
   Genes: Gmet_1832 or Gmet_2727

38. nitrate transport via diffusion (extracellular to periplasm) (NO3tex)
   nitrate [extra-organism] <=> nitrate [periplasm]
   Genes: Gmet_1832 or Gmet_2727

39. phosphate transport via diffusion (extracellular to periplasm) (PItex)
   phosphate [extra-organism] <=> phosphate [periplasm]
   Genes: Gmet_1832 or Gmet_2727

40. propionate transport via diffusion (PPAtex)
   propionate [extra-organism] <=> propionate [periplasm]
   Genes: Gmet_1832 or Gmet_2727

41. pyruvate transport via diffusion (extracellular to periplasm) (PYRtex)
   pyruvate [extra-organism] <=> pyruvate [periplasm]
   Genes: Gmet_1832 or Gmet_2727

42. sulfite transport via diffusion (extracellular to periplasm) (SO3tex)
   sulfite [extra-organism] <=> sulfite [periplasm]
   Genes: Gmet_1832 or Gmet_2727

43. sulfate transport via diffusion (extracellular to periplasm) (SO4tex)
   sulfate [extra-organism] <=> sulfate [periplasm]
   Genes: Gmet_1832 or Gmet_2727

44. sulfoaceate transport via diffusion (extracellular to periplasm) (SULFACtex)
   sulfonatoacetate [extra-organism] <=> sulfonatoacetate [periplasm]
   Genes: Gmet_1832 or Gmet_2727

45. taurine transport via diffusion (extracellular to periplasm) (TAURtex)
   taurine [extra-organism] <=> taurine [periplasm]
   Genes: Gmet_1832 or Gmet_2727

46. tungstate transport via diffusion (extracellular to periplasm) (TUNGStex)
   tungstate [extra-organism] <=> tungstate [periplasm]
   Genes: Gmet_1832 or Gmet_2727

47. L-valine transport via diffusion (extracellular to periplasm) (VALtex)
   L-valine zwitterion [extra-organism] <=> L-valine zwitterion [periplasm]
   Genes: Gmet_1832 or Gmet_2727

48. zinc (Zn+2) transport via diffusion (extracellular to periplasm) (Zn2tex)
   zinc(2+) [extra-organism] <=> zinc(2+) [periplasm]
   Genes: Gmet_1832 or Gmet_2727